MetaCyc:L-tyrosine biosynthesis II in an organism or community that the file does not name
Subsystem of Model Exported from COBRA Toolbox (emilpaulitz/PCM), a genome-scale metabolic model of an organism or community that the file does not name. It holds 7 reactions and 4 genes.

1. L-arogenate:NADP+ oxidoreductase, EC 1.3.1.78
   Nicotinamide adenine dinucleotide phosphate + Arogenate + 0.111778 prot_G00225 → Nicotinamide adenine dinucleotide phosphate - reduced + L-Tyrosine + CO2, carbon dioxide  (chloroplast)
   Genes: ATYo_0_1G24740

2. Chorismate pyruvatemutase, EC 5.4.99.5
   Chorismate + 2.43541e-05 prot_G00880 → Prephenate  (chloroplast)
   Genes: ATYo_0_3G37990

3. Chorismate pyruvatemutase (reversible), EC 5.4.99.5
   Prephenate + 9.46846e-05 prot_G00880 → Chorismate  (chloroplast)
   Genes: ATYo_0_3G37990

4. L-arogenate:2-oxoglutarate aminotransferase (reversible), EC 2.6.1.57, 2.6.1.78
   Aspartate + Prephenate + 0.217949 prot_Q9SIE1 → Oxaloacetate + Arogenate  (chloroplast)
   Genes: At2g22250
   Note: Imported from aragem model, gpr from Uniprot

5. L-arogenate:2-oxoglutarate aminotransferase, EC 2.6.1.57, 2.6.1.78
   Oxaloacetate + Arogenate + 0.0283333 prot_Q9SIE1 → Aspartate + Prephenate  (chloroplast)
   Genes: At2g22250
   Note: Imported from aragem model, gpr from Uniprot

6. L-arogenate:2-oxoglutarate aminotransferase (reversible), EC 2.6.1.79
   Glutamate + Prephenate + 0.196343 prot_G00526 → alpha-Ketoglutarate, 2-Oxoglutarate + Arogenate  (chloroplast)
   Genes: ATYo_0_2G21800

7. L-arogenate:2-oxoglutarate aminotransferase, EC 2.6.1.79
   alpha-Ketoglutarate, 2-Oxoglutarate + Arogenate + 0.0589028 prot_G00526 → Glutamate + Prephenate  (chloroplast)
   Genes: ATYo_0_2G21800